Lysine biosynthesis - Burkholderia cenocepacia J2315
KEGG pathway bcj00300
Organism: Burkholderia cenocepacia J2315 (Prokaryotes > Bacteria > Betaproteobacteria > Burkholderia)
Genes are placed on KEGG's reference pathway by orthology. The organism may not use every step.
Class: Metabolism > Amino acid metabolism

[Lysine biosynthesis, succinyl-DAP pathway, aspartate => lysine (module M00016, complete in this genome)]
Step 1: L-Aspartate => 4-Phospho-L-aspartate. ATP + L-Aspartate <=> ADP + 4-Phospho-L-aspartate (R00480, EC 2.7.2.4). Catalysed by aspartate kinase: ask (BCAL2146).
Step 2: 4-Phospho-L-aspartate => L-Aspartate 4-semialdehyde. L-Aspartate 4-semialdehyde + Orthophosphate + NADP+ <=> 4-Phospho-L-aspartate + NADPH + H+ (R02291, EC 1.2.1.11). Catalysed by aspartate-semialdehyde dehydrogenase: asd (BCAM0986).
Step 3: L-Aspartate 4-semialdehyde => (2S,4S)-4-Hydroxy-2,3,4,5-tetrahydrodipicolinate. L-Aspartate 4-semialdehyde + Pyruvate <=> (2S,4S)-4-Hydroxy-2,3,4,5-tetrahydrodipicolinate + H2O (R10147, EC 4.3.3.7). Catalysed by 4-hydroxy-tetrahydrodipicolinate synthase: BCAL0644, dapA (BCAL2167), BCAM2771, BCAS0102.
Step 4: (2S,4S)-4-Hydroxy-2,3,4,5-tetrahydrodipicolinate => 2,3,4,5-Tetrahydrodipicolinate. 2,3,4,5-Tetrahydrodipicolinate + NAD+ + H2O <=> (2S,4S)-4-Hydroxy-2,3,4,5-tetrahydrodipicolinate + NADH + H+ (R04198, EC 1.17.1.8). Catalysed by 4-hydroxy-tetrahydrodipicolinate reductase: dapB (BCAL3376). Alternatively: 2,3,4,5-Tetrahydrodipicolinate + NADP+ + H2O <=> (2S,4S)-4-Hydroxy-2,3,4,5-tetrahydrodipicolinate + NADPH + H+ (R04199, EC 1.17.1.8). Catalysed by 4-hydroxy-tetrahydrodipicolinate reductase: dapB.
Step 5: 2,3,4,5-Tetrahydrodipicolinate => N-Succinyl-2-L-amino-6-oxoheptanedioate. Succinyl-CoA + 2,3,4,5-Tetrahydrodipicolinate + H2O <=> CoA + N-Succinyl-2-L-amino-6-oxoheptanedioate (R04365, EC 2.3.1.117). Catalysed by 2,3,4,5-tetrahydropyridine-2,6-dicarboxylate N-succinyltransferase: dapD (BCAL2101).
Step 6: N-Succinyl-2-L-amino-6-oxoheptanedioate <=> N-Succinyl-LL-2,6-diaminoheptanedioate. N-Succinyl-LL-2,6-diaminoheptanedioate + 2-Oxoglutarate <=> N-Succinyl-2-L-amino-6-oxoheptanedioate + L-Glutamate (R04475, EC 2.6.1.17). Catalysed by acetylornithine/N-succinyldiaminopimelate aminotransferase: BCAL2701; N-succinyldiaminopimelate aminotransferase: BCAL2100.
Step 7: N-Succinyl-LL-2,6-diaminoheptanedioate => LL-2,6-Diaminoheptanedioate. N-Succinyl-LL-2,6-diaminoheptanedioate + H2O <=> Succinate + LL-2,6-Diaminoheptanedioate (R02734, EC 3.5.1.18). Catalysed by succinyl-diaminopimelate desuccinylase: dapE (BCAL2103).
Step 8: LL-2,6-Diaminoheptanedioate <=> meso-2,6-Diaminoheptanedioate (R02735, EC 5.1.1.7). Catalysed by diaminopimelate epimerase: dapF (BCAL0507), BCAM2747.
Step 9: meso-2,6-Diaminoheptanedioate => L-Lysine. meso-2,6-Diaminoheptanedioate <=> L-Lysine + CO2 (R00451, EC 4.1.1.20). Catalysed by diaminopimelate decarboxylase: lysA (BCAM2076), BCAS0211.

[Further reactions]
- 2-Oxoadipate <=> L-2-Aminoadipate. L-2-Aminoadipate + 2-Oxoglutarate <=> 2-Oxoadipate + L-Glutamate (R01939, EC 2.6.1.39). Catalysed by 2-aminoadipate transaminase: BCAL2446, BCAM0525.
- meso-2,6-Diaminoheptanedioate => UDP-N-acetylmuramoyl-L-alanyl-gamma-D-glutamyl-meso-2,6-diaminopimelate. ATP + UDP-N-acetylmuramoyl-L-alanyl-D-glutamate + meso-2,6-Diaminoheptanedioate <=> ADP + Orthophosphate + UDP-N-acetylmuramoyl-L-alanyl-gamma-D-glutamyl-meso-2,6-diaminopimelate (R02788, EC 6.3.2.13). Catalysed by UDP-N-acetylmuramoyl-L-alanyl-D-glutamate--2,6-diaminopimelate ligase: murE (BCAL3467).
- UDP-N-acetylmuramoyl-L-alanyl-gamma-D-glutamyl-meso-2,6-diaminopimelate => UDP-N-acetylmuramoyl-L-alanyl-D-glutamyl-6-carboxy-L-lysyl-D-alanyl-D-alanine. ATP + UDP-N-acetylmuramoyl-L-alanyl-gamma-D-glutamyl-meso-2,6-diaminopimelate + D-Alanyl-D-alanine <=> ADP + Orthophosphate + UDP-N-acetylmuramoyl-L-alanyl-D-glutamyl-6-carboxy-L-lysyl-D-alanyl-D-alanine (R04617, EC 6.3.2.10). Catalysed by UDP-N-acetylmuramoyl-tripeptide--D-alanyl-D-alanine ligase: murF (BCAL3466).
- L-Homoserine <=> L-Aspartate 4-semialdehyde. L-Homoserine + NAD+ <=> L-Aspartate 4-semialdehyde + NADH + H+ (R01773, EC 1.1.1.3). Catalysed by homoserine dehydrogenase: hom (BCAL1926).
- L-Homoserine <=> L-Aspartate 4-semialdehyde. L-Homoserine + NADP+ <=> L-Aspartate 4-semialdehyde + NADPH + H+ (R01775, EC 1.1.1.3). Catalysed by homoserine dehydrogenase: hom.

[Modules complete in this genome]
- Lysine biosynthesis, succinyl-DAP pathway, aspartate => lysine (M00016)
